Cardiolipin Biosynthesis CL(i-12:0/14:0/i-14:0/19:0) (SMP0675959)

Organism: Rattus norvegicus
Category: Metabolite Pathway / Metabolic
Propagated by homology from SMP0231126

Description:
Cardiolipin (CL) is an important component of the inner mitochondrial membrane where it constitutes about 20% of the total lipid composition. It is essential for the optimal function of numerous enzymes that are involved in mitochondrial energy metabolism (Wikipedia). Cardiolipin biosynthesis occurs mainly in the mitochondria, but there also exists an alternative synthesis route for CDP-diacylglycerol that takes place in the endoplasmic reticulum. This second route may supplement this pathway. All membrane-localized enzymes are coloured dark green in the image. First, dihydroxyacetone phosphate (or glycerone phosphate) from glycolysis is used by the cytosolic enzyme glycerol-3-phosphate dehydrogenase [NAD(+)] to synthesize sn-glycerol 3-phosphate. Second, the mitochondrial outer membrane enzyme glycerol-3-phosphate acyltransferase esterifies an acyl-group to the sn-1 position of sn-glycerol 3-phosphate to form 1-acyl-sn-glycerol 3-phosphate (lysophosphatidic acid or LPA). Third, the enzyme 1-acyl-sn-glycerol-3-phosphate acyltransferase converts LPA into phosphatidic acid (PA or 1,2-diacyl-sn-glycerol 3-phosphate) by esterifying an acyl-group to the sn-2 position of the glycerol backbone. PA is then transferred to the inner mitochondrial membrane to continue cardiolipin synthesis. Fourth, magnesium-dependent phosphatidate cytidylyltransferase catalyzes the conversion of PA into CDP-diacylglycerol. Fifth, CDP-diacylglycerol--glycerol-3-phosphate 3-phosphatidyltransferase synthesizes phosphatidylglycerophosphate (PGP). Sixth, phosphatidylglycerophosphatase and protein-tyrosine phosphatase dephosphorylates PGP to form phosphatidylglycerol (PG). Last, cardiolipin synthase catalyzes the synthesis of cardiolipin by transferring a phosphatidyl group from a second CDP-diacylglycerol to PG. It requires a divalent metal cation cofactor.

References:
PMID 15057822, PMID 22673903, PMID 15489334, PMID 15632090